One subsystem of Path2Models BMID000000142490, a genome-scale metabolic model of Escherichia coli O7:K1 str. CE10: 4 reactions and 6 genes.
The model assigns no subsystems; reactions are grouped by the KEGG pathway of their KEGG reaction, so a group may be only a fragment of its pathway. Arrows are two-way because the pipeline did not curate directions.

reaction | equation | compartment | EC | gene rule | PMID
trans-3-Chloro-2-propene-1-ol:NAD+ oxidoreductase | H(+) + NADH(2-) + trans-3-Chloroallyl aldehyde ⇌ 3-chloroprop-2-en-1-ol + NAD(+) | intracellular | 1.1.1.1 | CE10_0324 or CE10_1418 or CE10_1667 or CE10_4149 | -
cis-3-chloro-2-propene-1-ol:NAD+ oxidoreductase | H(+) + NADH(2-) + cis-3-Chloroallyl aldehyde ⇌ cis-3-chloroprop-2-en-1-ol + NAD(+) | intracellular | 1.1.1.1 | CE10_0324 or CE10_1418 or CE10_1667 or CE10_4149 | -
toluene dioxygenase | 4 H(+) + 3 Cl(-) + glyoxylate + NAD(+) ⇌ H(+) + NADH(2-) + trichloroethene + H2O + dioxygen | intracellular | 1.14.12.11 | CE10_2972 or CE10_2974 | -
toluene dioxygenase | 5 H(+) + 2 formate + 3 Cl(-) + NAD(+) ⇌ H(+) + NADH(2-) + trichloroethene + 2 H2O + dioxygen | intracellular | 1.14.12.11 | CE10_2972 or CE10_2974 | -

Subsystem: Chloroalkane and chloroalkene degradation